Glycerophospholipid metabolism in Moraxella catarrhalis RH4 (part 2 of 2)
Subsystem of AGORA2 Moraxella catarrhalis RH4, a genome-scale metabolic model of Moraxella catarrhalis RH4, version 2.01. It holds 162 reactions and 12 genes.
Reactions are grouped by the subsystem they have in other AGORA2 strains.

80. anteisoheptadecanoyl-CDPdiacylglycerol-serine O-phosphatidyltransferase, EC 2.7.8.8
   CDP-1,2-dianteisoheptadecanoylglycerol (14-methyl-hexadecanoyl, anteiso-C17) + L-serine => CMP + H+ + Phosphatidylserine (14-methyl-hexadecanoyl, anteiso-C17)  (cytoplasm)
   Genes: g.3162.peg.1079
   MetaNetX MNXR28684

81. anteisoheptadecanoyl-phosphatidylserine decarboxylase, EC 4.1.1.65
   H+ + Phosphatidylserine (14-methyl-hexadecanoyl, anteiso-C17) => CO2 + Phosphatidylethanolamine (14-methyl-hexadecanoyl, anteiso-C17)  (cytoplasm)
   Genes: g.3162.peg.101
   MetaNetX MNXR28690

82. anteisoheptadecanoyl-glycerol-3-phosphate O-acyltransferase, EC 2.3.1.15
   fa12coa,Anteiso-C17:0 CoA Anteisoheptadecanoyl-CoA + Glycerol 3-phosphate => 1-anteisoheptadecanoyl-sn-glycerol 3-phosphate (14-methyl-hexadecanoyl, anteiso-C17) + CoA  (cytoplasm)
   Genes: g.3162.peg.91
   MetaNetX MNXR28663

83. 6-carboxyhexanoate-CoA ligase, EC 6.2.1.14
   ATP + CoA + Pimelate => AMP + Pimeloyl-CoA + Diphosphate  (cytoplasm)
   MetaNetX MNXR1141

84. Lysophospholipase L1 (2-acylglycerophosphoethanolamine, n-C12:0), EC 3.1.1.5
   1-Acyl-sn-glycero-3-phosphoethanolamine (n-C12:0) + H2O => laurate + sn-Glycero-3-phosphoethanolamine + H+  (cytoplasm)
   Genes: g.3162.peg.1092
   MetaNetX MNXR94194

85. Lysophospholipase L1 (2-acylglycerophosphoethanolamine, n-C14:0), EC 3.1.1.5
   1-Acyl-sn-glycero-3-phosphoethanolamine (n-C14:0) + H2O => sn-Glycero-3-phosphoethanolamine + H+ + tetradecanoate (n-C14:0)  (cytoplasm)
   Genes: g.3162.peg.1092
   MetaNetX MNXR3277

86. Lysophospholipase L1 (2-acylglycerophosphoethanolamine, n-C14:1), EC 3.1.1.5
   1-Acyl-sn-glycero-3-phosphoethanolamine (n-C14:1) + H2O => sn-Glycero-3-phosphoethanolamine + H+ + tetradecenoate (n-C14:1)  (cytoplasm)
   Genes: g.3162.peg.1092
   MetaNetX MNXR94195

87. Lysophospholipase L1 (2-acylglycerophosphoethanolamine, n-C16:0), EC 3.1.1.5
   1-Acyl-sn-glycero-3-phosphoethanolamine (n-C16:0) + H2O => sn-Glycero-3-phosphoethanolamine + H+ + Hexadecanoate (n-C16:0)  (cytoplasm)
   Genes: g.3162.peg.1092
   MetaNetX MNXR3279

88. Lysophospholipase L1 (2-acylglycerophosphoethanolamine, n-C16:1), EC 3.1.1.5
   1-Acyl-sn-glycero-3-phosphoethanolamine (n-C16:1) + H2O => sn-Glycero-3-phosphoethanolamine + H+ + Hexadecenoate (n-C16:1)  (cytoplasm)
   Genes: g.3162.peg.1092
   MetaNetX MNXR94196

89. Lysophospholipase L1 (2-acylglycerophosphoethanolamine, n-C18:0), EC 3.1.1.5
   1-Acyl-sn-glycero-3-phosphoethanolamine (n-C18:0) + H2O => sn-Glycero-3-phosphoethanolamine + H+ + octadecanoate (n-C18:0)  (cytoplasm)
   Genes: g.3162.peg.1092
   MetaNetX MNXR80382

90. Lysophospholipase L1 (2-acylglycerophosphoethanolamine, n-C18:1), EC 3.1.1.5
   1-Acyl-sn-glycero-3-phosphoethanolamine (n-C18:1) + H2O => sn-Glycero-3-phosphoethanolamine + H+ + octadecenoate (n-C18:1)  (cytoplasm)
   Genes: g.3162.peg.1092
   MetaNetX MNXR80383

91. Lysophospholipase L1 (2-acylglycerophosphoglycerol, n-C12:0), EC 3.1.1.5
   1-Acyl-sn-glycero-3-phosphoglycerol (n-C12:0) + H2O => laurate + Glycerophosphoglycerol + H+  (cytoplasm)
   Genes: g.3162.peg.1092
   MetaNetX MNXR94197

92. Lysophospholipase L1 (2-acylglycerophosphoglycerol, n-C14:0), EC 3.1.1.5
   1-Acyl-sn-glycero-3-phosphoglycerol (n-C14:0) + H2O => Glycerophosphoglycerol + H+ + tetradecanoate (n-C14:0)  (cytoplasm)
   Genes: g.3162.peg.1092
   MetaNetX MNXR94198

93. Lysophospholipase L1 (2-acylglycerophosphoglycerol, n-C14:1), EC 3.1.1.5
   1-Acyl-sn-glycero-3-phosphoglycerol (n-C14:1) + H2O => Glycerophosphoglycerol + H+ + tetradecenoate (n-C14:1)  (cytoplasm)
   Genes: g.3162.peg.1092
   MetaNetX MNXR94199

94. Lysophospholipase L1 (2-acylglycerophosphoglycerol, n-C16:0), EC 3.1.1.5
   1-Acyl-sn-glycero-3-phosphoglycerol (n-C16:0) + H2O => Glycerophosphoglycerol + H+ + Hexadecanoate (n-C16:0)  (cytoplasm)
   Genes: g.3162.peg.1092
   MetaNetX MNXR94200

95. Lysophospholipase L1 (2-acylglycerophosphoglycerol, n-C16:1), EC 3.1.1.5
   1-Acyl-sn-glycero-3-phosphoglycerol (n-C16:1) + H2O => Glycerophosphoglycerol + H+ + Hexadecenoate (n-C16:1)  (cytoplasm)
   Genes: g.3162.peg.1092
   MetaNetX MNXR94201

96. Lysophospholipase L1 (2-acylglycerophosphoglycerol, n-C18:0), EC 3.1.1.5
   1-Acyl-sn-glycero-3-phosphoglycerol (n-C18:0) + H2O => Glycerophosphoglycerol + H+ + octadecanoate (n-C18:0)  (cytoplasm)
   Genes: g.3162.peg.1092
   MetaNetX MNXR94202

97. Lysophospholipase L1 (2-acylglycerophosphoglycerol, n-C18:1), EC 3.1.1.5
   1-Acyl-sn-glycero-3-phosphoglycerol (n-C18:1) + H2O => Glycerophosphoglycerol + H+ + octadecenoate (n-C18:1)  (cytoplasm)
   Genes: g.3162.peg.1092
   MetaNetX MNXR69346

98. Lysophospholipase L2 (2-acylglycerophosphotidate, n-C12:0), EC 3.1.1.5
   2-dodecanoyl-sn-glycerol 3-phosphate + H2O => laurate + Glycerol 3-phosphate + 2 H+  (cytoplasm)
   Genes: g.3162.peg.1092
   MetaNetX MNXR69347

99. glycerol-3-phosphate acyltransferase (C12:0), EC 2.3.1.15
   Dodecanoyl-ACP (n-C12:0ACP) + Glycerol 3-phosphate => 1-acyl-sn-glycerol 3-phosphate(2-) + acyl carrier protein  (cytoplasm)
   Genes: g.3162.peg.91
   MetaNetX MNXR55513

100. 1-tetradecanoyl-sn-glycerol 3-phosphate O-acyltransferase (n-C12:0), EC 2.3.1.51
   1-acyl-sn-glycerol 3-phosphate(2-) + Dodecanoyl-ACP (n-C12:0ACP) => acyl carrier protein + 1,2-didodecanoyl-sn-glycerol 3-phosphate  (cytoplasm)
   Genes: g.3162.peg.1582
   MetaNetX MNXR68311

101. CDP-diacylglycerol synthetase (n-C12:0), EC 2.7.7.41
   CTP + H+ + 1,2-didodecanoyl-sn-glycerol 3-phosphate => CDP-1,2-didodecanoylglycerol + Diphosphate  (cytoplasm)
   Genes: g.3162.peg.1693
   MetaNetX MNXR68647

102. Phosphatidylglycerol synthase (n-C12:0), EC 2.7.8.5
   CDP-1,2-didodecanoylglycerol + Glycerol 3-phosphate => CMP + H+ + Phosphatidylglycerophosphate (didodecanoyl, n-C12:0)  (cytoplasm)
   Genes: g.3162.peg.867
   MetaNetX MNXR69692

103. phosphatidylglycerol phosphate phosphatase (n-C14:0), EC 3.1.3.27
   H2O + Phosphatidylglycerophosphate (didodecanoyl, n-C12:0) => Phosphatidylglycerol (didodecanoyl, n-C12:0) + phosphate  (cytoplasm)
   Genes: g.3162.peg.607
   MetaNetX MNXR69680

104. Phosphatidylserine syntase (n-C12:0), EC 2.7.8.8
   CDP-1,2-didodecanoylglycerol + L-serine => CMP + H+ + phosphatidylserine (didodecanoyl, n-C12:0)  (cytoplasm)
   Genes: g.3162.peg.1079
   MetaNetX MNXR69812

105. Phosphatidylserine decarboxylase (n-C12:0), EC 4.1.1.65
   H+ + phosphatidylserine (didodecanoyl, n-C12:0) => CO2 + phosphatidylethanolamine (didodecanoyl, n-C12:0)  (cytoplasm)
   Genes: g.3162.peg.101
   MetaNetX MNXR84034

106. Lysophospholipase L1 (2-acylglycerophosphotidate, n-C12:0), EC 3.1.1.5
   1-acyl-sn-glycerol 3-phosphate(2-) + H2O => laurate + Glycerol 3-phosphate + H+  (cytoplasm)
   Genes: g.3162.peg.1092
   MetaNetX MNXR3269

107. glycerol-3-phosphate acyltransferase (C14:0), EC 2.3.1.15
   Glycerol 3-phosphate + Myristoyl-ACP (n-C14:0ACP) => 1-tetradecanoyl-sn-glycerol 3-phosphate + acyl carrier protein  (cytoplasm)
   Genes: g.3162.peg.91
   MetaNetX MNXR69065

108. 1-tetradecanoyl-sn-glycerol 3-phosphate O-acyltransferase (n-C14:0), EC 2.3.1.51
   1-tetradecanoyl-sn-glycerol 3-phosphate + Myristoyl-ACP (n-C14:0ACP) => acyl carrier protein + 1,2-ditetradecanoyl-sn-glycerol 3-phosphate  (cytoplasm)
   Genes: g.3162.peg.1582
   MetaNetX MNXR81582

109. Lysophospholipase L1 (2-acylglycerophosphotidate, n-C14:0), EC 3.1.1.5
   1-tetradecanoyl-sn-glycerol 3-phosphate + H2O => Glycerol 3-phosphate + H+ + tetradecanoate (n-C14:0)  (cytoplasm)
   Genes: g.3162.peg.1092
   MetaNetX MNXR3270

110. glycerol-3-phosphate acyltransferase (C14:1), EC 2.3.1.15
   Glycerol 3-phosphate + cis-tetradec-7-enoyl-[acyl-carrier protein] (n-C14:1) => 1-tetradec-7-enoyl-sn-glycerol 3-phosphate + acyl carrier protein  (cytoplasm)
   Genes: g.3162.peg.91
   MetaNetX MNXR69066

111. 1-tetradec-7-enoyl-sn-glycerol 3-phosphate O-acyltransferase (n-C14:1), EC 2.3.1.51
   1-tetradec-7-enoyl-sn-glycerol 3-phosphate + cis-tetradec-7-enoyl-[acyl-carrier protein] (n-C14:1) => acyl carrier protein + 1,2-ditetradec-7-enoyl-sn-glycerol 3-phosphate  (cytoplasm)
   Genes: g.3162.peg.1582
   MetaNetX MNXR68313

112. CDP-diacylglycerol synthetase (n-C14:1), EC 2.7.7.41
   CTP + H+ + 1,2-ditetradec-7-enoyl-sn-glycerol 3-phosphate => CDP-1,2-ditetradec-7-enoylglycerol + Diphosphate  (cytoplasm)
   Genes: g.3162.peg.1693
   MetaNetX MNXR68649

113. Phosphatidylglycerol synthase (n-C14:1), EC 2.7.8.5
   CDP-1,2-ditetradec-7-enoylglycerol + Glycerol 3-phosphate => CMP + H+ + Phosphatidylglycerophosphate (ditetradec-7-enoyl, n-C14:1)  (cytoplasm)
   Genes: g.3162.peg.867
   MetaNetX MNXR69694

114. phosphatidylglycerol phosphate phosphatase (n-C14:1), EC 3.1.3.27
   H2O + Phosphatidylglycerophosphate (ditetradec-7-enoyl, n-C14:1) => Phosphatidylglycerol (ditetradec-7-enoyl, n-C14:1) + phosphate  (cytoplasm)
   Genes: g.3162.peg.607
   MetaNetX MNXR94244

115. Phosphatidylserine syntase (n-C14:1), EC 2.7.8.8
   CDP-1,2-ditetradec-7-enoylglycerol + L-serine => CMP + H+ + phosphatidylserine (ditetradec-7-enoyl, n-C14:1)  (cytoplasm)
   Genes: g.3162.peg.1079
   MetaNetX MNXR69814

116. Phosphatidylserine decarboxylase (n-C14:1), EC 4.1.1.65
   H+ + phosphatidylserine (ditetradec-7-enoyl, n-C14:1) => CO2 + phosphatidylethanolamine (ditetradec-7-enoyl, n-C14:1)  (cytoplasm)
   Genes: g.3162.peg.101
   MetaNetX MNXR94266

117. Lysophospholipase L1 (2-acylglycerophosphotidate, n-C14:1), EC 3.1.1.5
   1-tetradec-7-enoyl-sn-glycerol 3-phosphate + H2O => Glycerol 3-phosphate + H+ + tetradecenoate (n-C14:1)  (cytoplasm)
   Genes: g.3162.peg.1092
   MetaNetX MNXR69333

118. glycerol-3-phosphate acyltransferase (C16:0), EC 2.3.1.15
   Glycerol 3-phosphate + Palmitoyl-ACP (n-C16:0ACP) => 1-hexadecanoyl-sn-glycerol 3-phosphate + acyl carrier protein  (cytoplasm)
   Genes: g.3162.peg.91
   MetaNetX MNXR69067

119. 1-hexadecanoyl-sn-glycerol 3-phosphate O-acyltransferase (n-C16:0), EC 2.3.1.51
   1-hexadecanoyl-sn-glycerol 3-phosphate + Palmitoyl-ACP (n-C16:0ACP) => acyl carrier protein + 1,2-dihexadecanoyl-sn-glycerol 3-phosphate  (cytoplasm)
   Genes: g.3162.peg.1582
   MetaNetX MNXR81583

120. Lysophospholipase L1 (2-acylglycerophosphotidate, n-C16:0), EC 3.1.1.5
   1-hexadecanoyl-sn-glycerol 3-phosphate + H2O => Glycerol 3-phosphate + H+ + Hexadecanoate (n-C16:0)  (cytoplasm)
   Genes: g.3162.peg.1092
   MetaNetX MNXR69334

121. glycerol-3-phosphate acyltransferase (C16:1), EC 2.3.1.15
   Glycerol 3-phosphate + cis-hexadec-9-enoyl-[acyl-carrier protein] (n-C16:1) => 1-hexadec-9-enoyl-sn-glycerol 3-phosphate + acyl carrier protein  (cytoplasm)
   Genes: g.3162.peg.91
   MetaNetX MNXR82925

122. 1-hexadec-7-enoyl-sn-glycerol 3-phosphate O-acyltransferase (n-C16:1), EC 2.3.1.51
   1-hexadec-9-enoyl-sn-glycerol 3-phosphate + cis-hexadec-9-enoyl-[acyl-carrier protein] (n-C16:1) => acyl carrier protein + 1,2-dihexadec-9-enoyl-sn-glycerol 3-phosphate  (cytoplasm)
   Genes: g.3162.peg.1582
   MetaNetX MNXR81585

123. CDP-diacylglycerol synthetase (n-C16:1), EC 2.7.7.41
   CTP + H+ + 1,2-dihexadec-9-enoyl-sn-glycerol 3-phosphate => CDP-1,2-dihexadec-9-enoylglycerol + Diphosphate  (cytoplasm)
   Genes: g.3162.peg.1693
   MetaNetX MNXR68652

124. Phosphatidylglycerol synthase (n-C16:1), EC 2.7.8.5
   CDP-1,2-dihexadec-9-enoylglycerol + Glycerol 3-phosphate => CMP + H+ + Phosphatidylglycerophosphate (dihexadec-9-enoyl, n-C16:1)  (cytoplasm)
   Genes: g.3162.peg.867
   MetaNetX MNXR69697

125. phosphatidylglycerol phosphate phosphatase (n-C16:1), EC 3.1.3.27
   H2O + Phosphatidylglycerophosphate (dihexadec-9-enoyl, n-C16:1) => Phosphatidylglycerol (dihexadec-9-enoyl, n-C16:1) + phosphate  (cytoplasm)
   Genes: g.3162.peg.607
   MetaNetX MNXR69685

126. Phosphatidylserine syntase (n-C16:1), EC 2.7.8.8
   CDP-1,2-dihexadec-9-enoylglycerol + L-serine => CMP + H+ + phosphatidylserine (dihexadec-9-enoyl, n-C16:1)  (cytoplasm)
   Genes: g.3162.peg.1079
   MetaNetX MNXR69816

127. Phosphatidylserine decarboxylase (n-C16:1), EC 4.1.1.65
   H+ + phosphatidylserine (dihexadec-9-enoyl, n-C16:1) => CO2 + phosphatidylethanolamine (dihexadec-9enoyl, n-C16:1)  (cytoplasm)
   Genes: g.3162.peg.101
   MetaNetX MNXR84036

128. Lysophospholipase L1 (2-acylglycerophosphotidate, n-C16:1), EC 3.1.1.5
   1-hexadec-9-enoyl-sn-glycerol 3-phosphate + H2O => Glycerol 3-phosphate + H+ + Hexadecenoate (n-C16:1)  (cytoplasm)
   Genes: g.3162.peg.1092
   MetaNetX MNXR80380

129. glycerol-3-phosphate acyltransferase (C18:0), EC 2.3.1.15
   Glycerol 3-phosphate + Octadecanoyl-ACP (n-C18:0ACP) => 1-octadecanoyl-sn-glycerol 3-phosphate + acyl carrier protein  (cytoplasm)
   Genes: g.3162.peg.91
   MetaNetX MNXR82926

130. 1-octadecanoyl-sn-glycerol 3-phosphate O-acyltransferase (n-C18:0), EC 2.3.1.51
   1-octadecanoyl-sn-glycerol 3-phosphate + Octadecanoyl-ACP (n-C18:0ACP) => acyl carrier protein + 1,2-dioctadecanoyl-sn-glycerol 3-phosphate  (cytoplasm)
   Genes: g.3162.peg.1582
   MetaNetX MNXR81586

131. Lysophospholipase L1 (2-acylglycerophosphotidate, n-C18:0), EC 3.1.1.5
   1-octadecanoyl-sn-glycerol 3-phosphate + H2O => Glycerol 3-phosphate + H+ + octadecanoate (n-C18:0)  (cytoplasm)
   Genes: g.3162.peg.1092
   MetaNetX MNXR69336

132. glycerol-3-phosphate acyltransferase (C18:1), EC 2.3.1.15
   Glycerol 3-phosphate + cis-octadec-11-enoyl-[acyl-carrier protein] (n-C18:1) => 1-octadec-11-enoyl-sn-glycerol 3-phosphate + acyl carrier protein  (cytoplasm)
   Genes: g.3162.peg.91
   MetaNetX MNXR82928

133. 1-octadec-7-enoyl-sn-glycerol 3-phosphate O-acyltransferase (n-C18:1), EC 2.3.1.51
   1-octadec-11-enoyl-sn-glycerol 3-phosphate + cis-octadec-11-enoyl-[acyl-carrier protein] (n-C18:1) => acyl carrier protein + 1,2-dioctadec-11-enoyl-sn-glycerol 3-phosphate  (cytoplasm)
   Genes: g.3162.peg.1582
   MetaNetX MNXR81588

134. CDP-diacylglycerol synthetase (n-C18:1), EC 2.7.7.41
   CTP + H+ + 1,2-dioctadec-11-enoyl-sn-glycerol 3-phosphate => CDP-1,2-dioctadec-11-enoylglycerol + Diphosphate  (cytoplasm)
   Genes: g.3162.peg.1693
   MetaNetX MNXR68654

135. Phosphatidylglycerol synthase (n-C18:1), EC 2.7.8.5
   CDP-1,2-dioctadec-11-enoylglycerol + Glycerol 3-phosphate => CMP + H+ + Phosphatidylglycerophosphate (dioctadec-11-enoyl, n-C18:1)  (cytoplasm)
   Genes: g.3162.peg.867
   MetaNetX MNXR69699

136. phosphatidylglycerol phosphate phosphatase (n-C18:1), EC 3.1.3.27
   H2O + Phosphatidylglycerophosphate (dioctadec-11-enoyl, n-C18:1) => Phosphatidylglycerol (dioctadec-11-enoyl, n-C18:1) + phosphate  (cytoplasm)
   Genes: g.3162.peg.607
   MetaNetX MNXR69687

137. Phosphatidylserine syntase (n-C18:1), EC 2.7.8.8
   CDP-1,2-dioctadec-11-enoylglycerol + L-serine => CMP + H+ + phosphatidylserine (dioctadec-11-enoyl, n-C18:1)  (cytoplasm)
   Genes: g.3162.peg.1079
   MetaNetX MNXR69818

138. Phosphatidylserine decarboxylase (n-C18:1), EC 4.1.1.65
   H+ + phosphatidylserine (dioctadec-11-enoyl, n-C18:1) => CO2 + phosphatidylethanolamine (dioctadec-11-enoyl, n-C18:1)  (cytoplasm)
   Genes: g.3162.peg.101
   MetaNetX MNXR69807

139. Lysophospholipase L1 (2-acylglycerophosphotidate, n-C18:1), EC 3.1.1.5
   1-octadec-11-enoyl-sn-glycerol 3-phosphate + H2O => Glycerol 3-phosphate + H+ + octadecenoate (n-C18:1)  (cytoplasm)
   Genes: g.3162.peg.1092
   MetaNetX MNXR69337

140. Glycerol-3-Phosphate Dehydrogenase (NAD), EC 1.1.1.94
   Glycerol 3-phosphate + NAD+ <=> Dihydroxyacetone phosphate + H+ + NADH  (cytoplasm)
   Genes: g.3162.peg.1622 or g.3162.peg.1622
   MetaNetX MNXR2438

141. glycerol-3-phosphate dehydrogenase (NADP), EC 1.1.1.94
   Glycerol 3-phosphate + NADP+ => Dihydroxyacetone phosphate + H+ + NADPH  (cytoplasm)
   Genes: g.3162.peg.1622 or g.3162.peg.1622
   Rhea 11099; KEGG R00844; MetaNetX MNXR99877

142. Lysophospholipase L2 (2-acylglycerophosphotidate, n-C14:0), EC 3.1.1.5
   2-tetradecanoyl-sn-glycerol 3-phosphate + H2O => Glycerol 3-phosphate + 2 H+ + tetradecanoate (n-C14:0)  (cytoplasm)
   Genes: g.3162.peg.1092
   MetaNetX MNXR69348

143. Lysophospholipase L2 (2-acylglycerophosphotidate, n-C14:1), EC 3.1.1.5
   2-tetradec-7-enoyl-sn-glycerol 3-phosphate + H2O => Glycerol 3-phosphate + 2 H+ + tetradecenoate (n-C14:1)  (cytoplasm)
   Genes: g.3162.peg.1092
   MetaNetX MNXR69349

144. Lysophospholipase L2 (2-acylglycerophosphotidate, n-C16:0), EC 3.1.1.5
   2-hexadecanoyl-sn-glycerol 3-phosphate + H2O => Glycerol 3-phosphate + 2 H+ + Hexadecanoate (n-C16:0)  (cytoplasm)
   Genes: g.3162.peg.1092
   MetaNetX MNXR83224

145. Lysophospholipase L2 (2-acylglycerophosphotidate, n-C16:1), EC 3.1.1.5
   2-hexadec-9-enoyl-sn-glycerol 3-phosphate + H2O => Glycerol 3-phosphate + 2 H+ + Hexadecenoate (n-C16:1)  (cytoplasm)
   Genes: g.3162.peg.1092
   MetaNetX MNXR80385

146. Lysophospholipase L2 (2-acylglycerophosphotidate, n-C18:0), EC 3.1.1.5
   2-octadecanoyl-sn-glycerol 3-phosphate + H2O => Glycerol 3-phosphate + 2 H+ + octadecanoate (n-C18:0)  (cytoplasm)
   Genes: g.3162.peg.1092
   MetaNetX MNXR83225

147. Lysophospholipase L2 (2-acylglycerophosphotidate, n-C18:1), EC 3.1.1.5
   2-octadec-11-enoyl-sn-glycerol 3-phosphate + H2O => Glycerol 3-phosphate + 2 H+ + octadecenoate (n-C18:1)  (cytoplasm)
   Genes: g.3162.peg.1092
   MetaNetX MNXR69352

148. Lysophospholipase L2 (2-acylglycerophosphoethanolamine, n-C12:0), EC 3.1.1.5
   2-Acyl-sn-glycero-3-phosphoethanolamine (n-C12:0) + H2O => laurate + sn-Glycero-3-phosphoethanolamine + H+  (cytoplasm)
   Genes: g.3162.peg.1092
   MetaNetX MNXR94217

149. Lysophospholipase L2 (2-acylglycerophosphoethanolamine, n-C14:0), EC 3.1.1.5
   2-Acyl-sn-glycero-3-phosphoethanolamine (n-C14:0) + H2O => sn-Glycero-3-phosphoethanolamine + H+ + tetradecanoate (n-C14:0)  (cytoplasm)
   Genes: g.3162.peg.1092
   MetaNetX MNXR3312

150. Lysophospholipase L2 (2-acylglycerophosphoethanolamine, n-C14:1), EC 3.1.1.5
   2-Acyl-sn-glycero-3-phosphoethanolamine (n-C14:1) + H2O => sn-Glycero-3-phosphoethanolamine + H+ + tetradecenoate (n-C14:1)  (cytoplasm)
   Genes: g.3162.peg.1092
   MetaNetX MNXR94218

151. Lysophospholipase L2 (2-acylglycerophosphoethanolamine, n-C16:0), EC 3.1.1.5
   2-Acyl-sn-glycero-3-phosphoethanolamine (n-C16:0) + H2O => sn-Glycero-3-phosphoethanolamine + H+ + Hexadecanoate (n-C16:0)  (cytoplasm)
   Genes: g.3162.peg.1092
   MetaNetX MNXR69370

152. Lysophospholipase L2 (2-acylglycerophosphoethanolamine, n-C16:1), EC 3.1.1.5
   2-Acyl-sn-glycero-3-phosphoethanolamine (n-C16:1) + H2O => sn-Glycero-3-phosphoethanolamine + H+ + Hexadecenoate (n-C16:1)  (cytoplasm)
   Genes: g.3162.peg.1092
   MetaNetX MNXR94219

153. Lysophospholipase L2 (2-acylglycerophosphoethanolamine, n-C18:0), EC 3.1.1.5
   2-Acyl-sn-glycero-3-phosphoethanolamine (n-C18:0) + H2O => sn-Glycero-3-phosphoethanolamine + H+ + octadecanoate (n-C18:0)  (cytoplasm)
   Genes: g.3162.peg.1092
   MetaNetX MNXR69371

154. Lysophospholipase L2 (2-acylglycerophosphoethanolamine, n-C18:1), EC 3.1.1.5
   2-Acyl-sn-glycero-3-phosphoethanolamine (n-C18:1) + H2O => sn-Glycero-3-phosphoethanolamine + H+ + octadecenoate (n-C18:1)  (cytoplasm)
   Genes: g.3162.peg.1092
   MetaNetX MNXR94220

155. Lysophospholipase L2 (2-acylglycerophosphoglycerol, n-C12:0), EC 3.1.1.5
   2-Acyl-sn-glycero-3-phosphoglycerol (n-C12:0) + H2O => laurate + Glycerophosphoglycerol + H+  (cytoplasm)
   Genes: g.3162.peg.1092
   MetaNetX MNXR94221

156. Lysophospholipase L2 (2-acylglycerophosphoglycerol, n-C14:0), EC 3.1.1.5
   2-Acyl-sn-glycero-3-phosphoglycerol (n-C14:0) + H2O => Glycerophosphoglycerol + H+ + tetradecanoate (n-C14:0)  (cytoplasm)
   Genes: g.3162.peg.1092
   MetaNetX MNXR94222

157. Lysophospholipase L2 (2-acylglycerophosphoglycerol, n-C14:1), EC 3.1.1.5
   2-Acyl-sn-glycero-3-phosphoglycerol (n-C14:1) + H2O => Glycerophosphoglycerol + H+ + tetradecenoate (n-C14:1)  (cytoplasm)
   Genes: g.3162.peg.1092
   MetaNetX MNXR94223

158. Lysophospholipase L2 (2-acylglycerophosphoglycerol, n-C16:0), EC 3.1.1.5
   2-Acyl-sn-glycero-3-phosphoglycerol (n-C16:0) + H2O => Glycerophosphoglycerol + H+ + Hexadecanoate (n-C16:0)  (cytoplasm)
   Genes: g.3162.peg.1092
   MetaNetX MNXR94224

159. Lysophospholipase L2 (2-acylglycerophosphoglycerol, n-C16:1), EC 3.1.1.5
   2-Acyl-sn-glycero-3-phosphoglycerol (n-C16:1) + H2O => Glycerophosphoglycerol + H+ + Hexadecenoate (n-C16:1)  (cytoplasm)
   Genes: g.3162.peg.1092
   MetaNetX MNXR94225

160. Lysophospholipase L2 (2-acylglycerophosphoglycerol, n-C18:0), EC 3.1.1.5
   2-Acyl-sn-glycero-3-phosphoglycerol (n-C18:0) + H2O => Glycerophosphoglycerol + H+ + octadecanoate (n-C18:0)  (cytoplasm)
   Genes: g.3162.peg.1092
   MetaNetX MNXR94226

161. Lysophospholipase L2 (2-acylglycerophosphoglycerol, n-C18:1), EC 3.1.1.5
   2-Acyl-sn-glycero-3-phosphoglycerol (n-C18:1) + H2O => Glycerophosphoglycerol + H+ + octadecenoate (n-C18:1)  (cytoplasm)
   Genes: g.3162.peg.1092
   MetaNetX MNXR94227

162. Phosphoethanolamine Cytidyltransferase, EC 2.7.7.14
   CTP + O-phosphonatoethanaminium(1-) + H+ => CDP-ethanolamine(1-) + Diphosphate  (cytoplasm)
   Genes: g.3162.peg.620
   Rhea 24595; KEGG R02038; MetaNetX MNXR102498